BiGGr 562_46721: Citric Acid Cycle
Organism: Escherichia coli (genome 562.46721)
12 reactions and 21 genes.
The model file names no subsystems; reactions are grouped by the subsystem or pathway that their identifiers have in BiGG, VMH, KEGG or MetaCyc, so a group may be only a fragment of its pathway.

1. fumarate reductase (FRD3), EC 1.3.99.1
   2-demethylmenaquinol-8 + fumarate(2-) → 2-demethylmenaquinone-8 + succinate(2-)  (cytosol)
   Genes: FLICKFKO_04902 and FLICKFKO_04903 and FLICKFKO_04901 and FLICKFKO_04900

2. succinyl-CoA synthetase (ADP-forming) (SUCOAS), EC 6.2.1.5
   ATP(4-) + coenzyme A(4-) + succinate(2-) ⇌ ADP(3-) + hydrogenphosphate + succinyl-CoA(5-)  (cytosol)
   Genes: FLICKFKO_03824 and FLICKFKO_03825

3. fumarase (FUM), EC 4.2.1.2
   fumarate(2-) + water ⇌ (S)-malate(2-)  (cytosol)
   Genes: FLICKFKO_02473 or FLICKFKO_04935 or FLICKFKO_02474

4. Malate dehydrogenase (menaquinone 8 as acceptor) (MDH3)
   (S)-malate(2-) + menaquinone-8 → menaquinol-8 + oxaloacetate(2-)  (cytosol)
   Genes: FLICKFKO_01617

5. fumarate reductase (FRD2)
   fumarate(2-) + menaquinol-8 → menaquinone-8 + succinate(2-)  (cytosol)
   Genes: FLICKFKO_04902 and FLICKFKO_04903 and FLICKFKO_04901 and FLICKFKO_04900

6. citrate synthase (CS), EC 2.3.3.1, 2.3.3.16, 2.3.3.3
   acetyl-CoA(4-) + water + oxaloacetate(2-) → citrate(3-) + coenzyme A(4-) + hydron  (cytosol)
   Genes: FLICKFKO_03833

7. Citrate lyase (CITL), EC 4.1.3.6
   citrate(3-) → acetate + oxaloacetate(2-)  (cytosol)
   Genes: FLICKFKO_03930 and FLICKFKO_03927 and FLICKFKO_03928 and FLICKFKO_03929

8. 2-Oxogluterate dehydrogenase (AKGDH), EC 1.2.1.52, 1.2.4.2, 1.8.1.4
   2-oxoglutarate(2-) + coenzyme A(4-) + NAD(1-) → carbon dioxide + NADH(2-) + succinyl-CoA(5-)  (cytosol)
   Genes: FLICKFKO_03826 and FLICKFKO_04554 and FLICKFKO_03827

9. Malate dehydrogenase (ubiquinone 8 as acceptor) (MDH2)
   (S)-malate(2-) + ubiquinone-8 → oxaloacetate(2-) + ubiquinol-8  (cytosol)
   Genes: FLICKFKO_01617

10. malate oxidase (MOX), EC 1.1.5.4
   (S)-malate(2-) + dioxygen → hydrogen peroxide + oxaloacetate(2-)  (cytosol)

11. aconitase (half-reaction B, Isocitrate hydro-lyase) (ACONTb), EC 4.2.1.3
   cis-aconitate(3-) + water ⇌ isocitrate(3-)  (cytosol)
   Genes: FLICKFKO_04552 or FLICKFKO_02884

12. isocitrate dehydrogenase (NADP) (ICDHyr), EC 1.1.1.42
   isocitrate(3-) + NADP(3-) ⇌ 2-oxoglutarate(2-) + carbon dioxide + NADPH(4-)  (cytosol)
   Genes: FLICKFKO_03102